De Novo Triacylglycerol Biosynthesis TG(18:1(11Z)/18:1(11Z)/22:0) (SMP0066111, PW067121)

Organism: Mus musculus
Category: Metabolic

Summary:
A triglyceride (TG, triacylglycerol, TAG, or triacylglyceride) is an ester derived from glycerol and three fatty acids. Triglycerides are the main constituents of body fat in humans and other animals, as well as vegetable fat. They are also present in the blood to enable the bidirectional transference of adipose fat and blood glucose from the liver, and are a major component of human skin oils (Wikipedia). De novo biosynthesis of triglycerides is also known as the phosphatidic acid pathway, and it is mainly associated with the liver and adipose tissue. All membrane-localized enzymes are coloured dark green in the image. First, dihydroxyacetone phosphate (or glycerone phosphate) from glycolysis is used by the cytosolic enzyme glycerol-3-phosphate dehydrogenase [NAD(+)] to synthesize sn-glycerol 3-phosphate. Second, the mitochondrial outer membrane enzyme glycerol-3-phosphate acyltransferase esterifies an acyl-group to the sn-1 position of sn-glycerol 3-phosphate to form 1-acyl-sn-glycerol 3-phosphate (lysophosphatidic acid or LPA). The next three steps are localized to the endoplasmic reticulum membrane. The enzyme 1-acyl-sn-glycerol-3-phosphate acyltransferase converts LPA into phosphatidic acid (1,2-diacyl-sn-glycerol 3-phosphate) by esterifying an acyl-group to the sn-2 position of the glycerol backbone. Next, magnesium-dependent phosphatidate phosphatase catalyzes the conversion of phosphatidic acid into diacylglycerol. Last, the enzyme diacylglycerol O-acyltransferase synthesizes triacylglycerol from diacylglycerol and a fatty acyl-CoA.

Steps:
1. NADH + Dihydroxyacetone phosphate + Hydrogen Ion => NAD + Glycerol 3-phosphate; catalysed by Glycerol-3-phosphate dehydrogenase [NAD(+)], cytoplasmic (Gpd1)
2. Glycerol 3-phosphate + cis-Vaccenoyl-CoA => Coenzyme A + LPA(18:1(11Z)/0:0); catalysed by Glycerol-3-phosphate acyltransferase 1, mitochondrial (Gpam)
3. Transport: LPA(18:1(11Z)/0:0) [Mitochondrial Outer Membrane] => LPA(18:1(11Z)/0:0) [Endoplasmic Reticulum Membrane]
4. LPA(18:1(11Z)/0:0) + cis-Vaccenoyl-CoA => Coenzyme A + PA(18:1(11Z)/18:1(11Z)); catalysed by 1-acyl-sn-glycerol-3-phosphate acyltransferase beta (Agpat2)
5. Water + PA(18:1(11Z)/18:1(11Z)) => Phosphate + DG(18:1(11Z)/18:1(11Z)/0:0); catalysed by Phosphatidate phosphatase LPIN1 (Lpin1)
6. Docosanoyl-CoA + DG(18:1(11Z)/18:1(11Z)/0:0) => Coenzyme A + TG(18:1(11Z)/18:1(11Z)/22:0); catalysed by Diacylglycerol O-acyltransferase 1 (Dgat1)

Linked pathways:
Glycolysis via Dihydroxyacetone phosphate

Proteins:
Diacylglycerol O-acyltransferase 1 (Dgat1, Q9Z2A7); Glycerol-3-phosphate acyltransferase 1, mitochondrial (Gpam, Q61586); Phosphatidate phosphatase LPIN1 (Lpin1, Q91ZP3); 1-acyl-sn-glycerol-3-phosphate acyltransferase beta (Agpat2, Q8K3K7); Glycerol-3-phosphate dehydrogenase [NAD(+)], cytoplasmic (Gpd1, P13707)

Metabolites:
Coenzyme A; DG(18:1(11Z)/18:1(11Z)/0:0); Dihydroxyacetone phosphate; Docosanoyl-CoA; Glycerol 3-phosphate; Hydrogen Ion; LPA(18:1(11Z)/0:0); NAD; NADH; PA(18:1(11Z)/18:1(11Z)); Phosphate; TG(18:1(11Z)/18:1(11Z)/22:0); Water; cis-Vaccenoyl-CoA